Choline and Betaine Uptake and Betaine Biosynthesis in Lacticaseibacillus rhamnosus GG
Subsystem of Lactobacillus_rhamnosus_GG_SEED_model (chan-csu/modelEcnLggExoMetabolomes), a genome-scale metabolic model of Lacticaseibacillus rhamnosus GG. It holds 6 reactions and 9 genes.

1. Carnitine-ABC transport
   H2O [cytosol] + ATP [cytosol] + Carnitine [extracellular space] -> ADP [cytosol] + Phosphate [cytosol] + H+ [cytosol] + Carnitine [cytosol]
   Genes: LGG_RS00375 and LGG_RS00380 and LGG_RS00385 and LGG_RS00390
   Note: PROTEIN_ASSOCIATION:(LGG_RS00375 and LGG_RS00380 and LGG_RS00385 and LGG_RS00390)

2. Betaine-ABC transport
   H2O [cytosol] + ATP [cytosol] + BET [extracellular space] -> ADP [cytosol] + Phosphate [cytosol] + H+ [cytosol] + BET [cytosol]
   Genes: (LGG_RS12495 and LGG_RS12500) or (LGG_RS10320 and LGG_RS10325 and LGG_RS10330)
   Note: PROTEIN_ASSOCIATION:((LGG_RS12495 and LGG_RS12500) or (LGG_RS10320 and LGG_RS10325 and LGG_RS10330))

3. Choline ABC transport
   H2O [cytosol] + ATP [cytosol] + Choline sulfate [extracellular space] -> ADP [cytosol] + Phosphate [cytosol] + H+ [cytosol] + Choline sulfate [cytosol]
   Genes: LGG_RS00375 and LGG_RS00380 and LGG_RS00385 and LGG_RS00390
   Note: PROTEIN_ASSOCIATION:(LGG_RS00375 and LGG_RS00380 and LGG_RS00385 and LGG_RS00390)

4. Crotono-betaine ABC transport
   H2O [cytosol] + ATP [cytosol] + crotonobetaine [extracellular space] -> ADP [cytosol] + Phosphate [cytosol] + H+ [cytosol] + crotonobetaine [cytosol]
   Genes: LGG_RS10320 and LGG_RS10325 and LGG_RS10330
   Note: PROTEIN_ASSOCIATION:(LGG_RS10320 and LGG_RS10325 and LGG_RS10330)

5. Butyro-betaine ABC transport
   H2O [cytosol] + ATP [cytosol] + Butyro-betaine [extracellular space] -> ADP [cytosol] + Phosphate [cytosol] + H+ [cytosol] + Butyro-betaine [cytosol]
   Genes: LGG_RS10320 and LGG_RS10325 and LGG_RS10330
   Note: PROTEIN_ASSOCIATION:(LGG_RS10320 and LGG_RS10325 and LGG_RS10330)

6. arsenobetaine transport in via ABC system
   H2O [cytosol] + ATP [cytosol] + ARSENOBETAINE [extracellular space] -> ADP [cytosol] + Phosphate [cytosol] + H+ [cytosol] + ARSENOBETAINE [cytosol]
   Genes: LGG_RS10320 and LGG_RS10325 and LGG_RS10330
   Note: PROTEIN_ASSOCIATION:(LGG_RS10320 and LGG_RS10325 and LGG_RS10330)

Genes: LGG_RS00375, LGG_RS00380, LGG_RS00385, LGG_RS00390, LGG_RS12495, LGG_RS12500, LGG_RS10320, LGG_RS10325, LGG_RS10330